Path2Models BMID000000140455: Pantothenate and CoA biosynthesis
Organism: Intrasporangium calvum (strain ATCC 23552 / DSM 43043 / JCM 3097 / NBRC 12989 / 7 KIP)
20 reactions and 31 genes.
The model assigns no subsystems; reactions are grouped by the KEGG pathway of their KEGG reaction, so a group may be only a fragment of its pathway. Arrows are two-way because the pipeline did not curate directions.

1. pyruvate:pyruvate acetaldehydetransferase (decarboxylating) (MNXR392_i), EC 2.2.1.6, 4.1.3.18
   H(+) + 2 pyruvate <=> CO(2) + 2-acetyllactate  (intracellular)
   Genes: Intca_2043 or Intca_2362 or Intca_2363 or MetaCyc_GH9U_2405_MONOMER or MetaCyc_GH9U_2406_MONOMER

2. 2,3-Dihydroxy-3-methylbutanoate:NADP+ oxidoreductase (isomerizing) (MNXR3145_i), EC 1.1.1.86
   H(+) + 2-acetyllactate + NADPH <=> NADP(+) + 2,3-dihydroxy-3-methylbutanoate  (intracellular)
   Genes: Intca_2361 or MetaCyc_GH9U_2404_MONOMER

3. 2,3-Dihydroxy-3-methylbutanoate hydro-lyase (MNXR1535_i), EC 4.2.1.9
   2,3-dihydroxy-3-methylbutanoate <=> H2O + 3-methyl-2-oxobutanoate  (intracellular)
   Genes: Intca_2365 or MetaCyc_GH9U_2408_MONOMER

4. L-Valine:2-oxoglutarate aminotransferase (MNXR32586_i), EC 2.6.1.42, 2.6.1.6
   3-methyl-2-oxobutanoate + L-glutamate <=> L-valine zwitterion + 2-oxoglutarate  (intracellular)
   Genes: Intca_1895 or Intca_2355 or Intca_3322 or MetaCyc_GH9U_2398_MONOMER

5. 5,10-Methylenetetrahydrofolate:3-methyl-2-oxobutanoate hydroxymethyltransferase (MNXR3626_i), EC 2.1.2.11
   (6R)-5,10-methylenetetrahydrofolate + H2O + 3-methyl-2-oxobutanoate <=> (6S)-5,6,7,8-tetrahydrofolate + 2-dehydropantoate  (intracellular)
   Genes: Intca_2034 or MetaCyc_GH9U_2071_MONOMER

6. (R)-Pantoate:NADP+ 2-oxidoreductase (MNXR1788_i), EC 1.1.1.169
   H(+) + NADPH + 2-dehydropantoate <=> NADP(+) + (R)-pantoate  (intracellular)
   Genes: Intca_0399 or MetaCyc_GH9U_408_MONOMER

7. (R)-Pantoate:beta-alanine ligase (AMP-forming) (MNXR4088_i), EC 6.3.2.1
   H(+) + diphosphate(3-) + AMP + (R)-pantothenate <=> beta-alanine zwitterion + ATP + (R)-pantoate  (intracellular)
   Genes: Intca_0611 or MetaCyc_GH9U_625_MONOMER

8. L-aspartate 1-carboxy-lyase (beta-alanine-forming) (MNXR855_i), EC 4.1.1.11, 4.1.1.15
   H(+) + L-aspartate(1-) <=> CO(2) + beta-alanine zwitterion  (intracellular)
   Genes: Intca_0612 or MetaCyc_GH9U_626_MONOMER

9. Pantothenate amidohydrolase (MNXR6078_i), EC 3.5.1.22
   H2O + (R)-pantothenate <=> beta-alanine zwitterion + (R)-pantoate  (intracellular)
   Genes: Intca_0611

10. N-[(R)-4'-Phosphopantothenoyl]-L-cysteine carboxy-lyase (MNXR4382_i), EC 4.1.1.36
   H(+) + N-[(R)-4-phosphonatopantothenoyl]-L-cysteinate <=> CO(2) + D-pantetheine 4'-phosphate  (intracellular)
   Genes: Intca_1611 or MetaCyc_GH9U_1640_MONOMER

11. ATP:pantothenate 4'-phosphotransferase (MNXR5843_i), EC 2.7.1.33, 2.7.1.34
   H(+) + D-pantetheine 4'-phosphate + ADP <=> pantetheine + ATP  (intracellular)
   Genes: Intca_1000

12. ATP:pantetheine-4'-phosphate adenylyltransferase (MNXR4514_i), EC 2.7.7.3
   H(+) + ATP + D-pantetheine 4'-phosphate <=> diphosphate(3-) + 3'-dephospho-CoA(2-)  (intracellular)
   Genes: Intca_2314 or MetaCyc_GH9U_2355_MONOMER

13. ATP:dephospho-CoA 3'-phosphotransferase (MNXR1772_i), EC 2.7.1.24
   H(+) + CoA + ADP <=> ATP + 3'-dephospho-CoA(2-)  (intracellular)
   Genes: Intca_1669 or MetaCyc_GH9U_1699_MONOMER

14. Dephospho-CoA nucleotidohydrolase (MNXR1773_i), EC 3.6.1.9
   H2O + 3'-dephospho-CoA(2-) <=> 2 H(+) + AMP + D-pantetheine 4'-phosphate  (intracellular)
   Genes: Intca_2314

15. [Acyl-carrier-protein] 4'-pantetheine-phosphohydrolase (MNXR35616_i), EC 3.1.4.14
   H2O + holo-[acyl-carrier protein] <=> apo-[acyl-carrier protein] + D-pantetheine 4'-phosphate  (intracellular)

16. CoA:apo-[acyl-carrier-protein] pantetheinephosphotransferase (MNXR35618_i), EC 2.7.8.-, 2.7.8.7
   CoA + apo-[acyl-carrier protein] <=> adenosine 3',5'-bisphosphate + holo-[acyl-carrier protein]  (intracellular)
   Genes: Intca_1002 or MetaCyc_GH9U_1019_MONOMER

17. (R)-4'-Phosphopantothenate:L-cysteine ligase (MNXR4401_i), EC 6.3.2.5
   H(+) + diphosphate(3-) + AMP + N-[(R)-4-phosphonatopantothenoyl]-L-cysteinate <=> ATP + (R)-4'-phosphopantothenate + L-cysteine zwitterion  (intracellular)
   Genes: Intca_1611

18. (R)-4'-Phosphopantothenate:L-cysteine ligase (MNXR4400_i), EC 6.3.2.5
   (R)-4'-phosphopantothenate + L-cysteine zwitterion + CTP(3-) <=> H(+) + diphosphate(3-) + CMP + N-[(R)-4-phosphonatopantothenoyl]-L-cysteinate  (intracellular)
   Genes: Intca_1611 or MetaCyc_GH9U_1640_MONOMER

19. ATP:pantothenate 4'-phosphotransferase (MNXR15661_i), EC 2.7.1.33
   H(+) + N-[(R)-4-phosphonatopantothenoyl]-L-cysteinate + ADP <=> ATP + N-[(R)-pantothenoyl]-L-cysteinate  (intracellular)
   Genes: Intca_1000

20. ATP:pantothenate 4'-phosphotransferase (MNXR4362_i), EC 2.7.1.33
   H(+) + (R)-4'-phosphopantothenate + ADP <=> ATP + (R)-pantothenate  (intracellular)
   Genes: Intca_1000 or MetaCyc_GH9U_1017_MONOMER